One subsystem of GCA_023347275.1 (dienerlab/2026_strain_course), a genome-scale metabolic model of an organism or community that the file does not name: 6 reactions and 2 genes.

1. Propanoyl-CoA:(acceptor) 2,3-oxidoreductase, EC 1.3.8.1
   2 H+ + FAD + Propionyl-CoA → Acrylyl-CoA + FADH2  (cytosol)
   Genes: CP094468_1_1902 or CP094468_1_800

2. 3-Hydroxypropionyl-CoA hydro-lyase, EC 4.2.1.116
   3-Hydroxypropanoyl-CoA ⇌ H2O + Acrylyl-CoA  (cytosol)

3. Butanoyl-CoA:oxygen 2-oxidoreductase, EC 1.3.8.1
   FADH2 + Crotonyl-CoA → H+ + FAD + Butyryl-CoA  (cytosol)
   Genes: CP094468_1_1902 or CP094468_1_800

4. 2-Methylpropanoyl-CoA:oxygen 2,3-oxidoreductase, EC 1.3.8.1
   O2 + 2 Isobutyryl-CoA → 2 H2O + 2 Methacrylyl-CoA  (cytosol)
   Genes: CP094468_1_1902 or CP094468_1_800

5. (S)-2-methylbutanoyl-CoA:oxygen 2,3-oxidoreductase, EC 1.3.8.1
   O2 + 2 2-Methylbutyryl-CoA → 2 H2O + 2 Tiglyl-CoA  (cytosol)
   Genes: CP094468_1_1902 or CP094468_1_800

6. Hexanoyl-CoA:(acceptor) 2,3-oxidoreductase, EC 1.3.8.1
   H+ + FAD + Hexanoyl-CoA ⇌ FADH2 + (2E)-Hexenoyl-CoA  (cytosol)
   Genes: CP094468_1_1902 or CP094468_1_800

Subsystem: beta-alanine biosynthesis II